A KEGG organism pathway
Organism: Fodinisporobacter ferrooxydans (Prokaryotes > Bacteria > Bacilli > Fodinisporobacter)
Derived from the reference map by orthology, which does not show that the pathway is active here.
Only part of this genome's gene assignments is listed here. (part 2 of 5)

Reaction sequence 11:
3) Isocitrate <=> 2-Oxoglutarate. Isocitrate + NADP+ <=> Oxalosuccinate + NADPH + H+ (R01899, EC 1.1.1.42). Catalysed by isocitrate dehydrogenase: icd (LSG31_11150). Then: Oxalosuccinate <=> 2-Oxoglutarate + CO2 (R00268, EC 1.1.1.42). Catalysed by isocitrate dehydrogenase: icd. Alternatively: Isocitrate + NADP+ <=> 2-Oxoglutarate + CO2 + NADPH + H+ (R00267, EC 1.1.1.42). Catalysed by isocitrate dehydrogenase: icd.

Reaction sequence 12:
1) 2-Oxoglutarate + Enzyme N6-(lipoyl)lysine => [Dihydrolipoyllysine-residue succinyltransferase] S-succinyldihydrolipoyllysine. 2-Oxoglutarate + Thiamin diphosphate <=> 3-Carboxy-1-hydroxypropyl-ThPP + CO2 (R00621, EC 1.2.4.2). Catalysed by 2-oxoglutarate dehydrogenase E1 component: LSG31_14240. Then: 3-Carboxy-1-hydroxypropyl-ThPP + Enzyme N6-(lipoyl)lysine <=> [Dihydrolipoyllysine-residue succinyltransferase] S-succinyldihydrolipoyllysine + Thiamin diphosphate (R03316, EC 1.2.4.2). Catalysed by 2-oxoglutarate dehydrogenase E1 component: LSG31_14240. Alternatively: 2-Oxoglutarate + Enzyme N6-(lipoyl)lysine <=> [Dihydrolipoyllysine-residue succinyltransferase] S-succinyldihydrolipoyllysine + CO2 (R01700, EC 1.2.4.2). Catalysed by 2-oxoglutarate dehydrogenase E1 component: LSG31_14240.
2) [Dihydrolipoyllysine-residue succinyltransferase] S-succinyldihydrolipoyllysine => Succinyl-CoA + Enzyme N6-(dihydrolipoyl)lysine. Succinyl-CoA + Enzyme N6-(dihydrolipoyl)lysine <=> CoA + [Dihydrolipoyllysine-residue succinyltransferase] S-succinyldihydrolipoyllysine (R02570, EC 2.3.1.61). Catalysed by 2-oxoglutarate dehydrogenase E2 component (dihydrolipoamide succinyltransferase): odhB (LSG31_14235).
3) Enzyme N6-(dihydrolipoyl)lysine <=> Enzyme N6-(lipoyl)lysine. Enzyme N6-(dihydrolipoyl)lysine + NAD+ <=> Enzyme N6-(lipoyl)lysine + NADH + H+ (R07618, EC 1.8.1.4). Catalysed by dihydrolipoyl dehydrogenase: lpdA (LSG31_08060), lpdA (LSG31_18890), lpdA (LSG31_21490).
Alternative to steps 1-2: 2-Oxoglutarate <=> Succinyl-CoA. 2 Reduced ferredoxin + Succinyl-CoA + CO2 + 2 H+ <=> 2 Oxidized ferredoxin + 2-Oxoglutarate + CoA (R01197, EC 1.2.7.11, 1.2.7.3). Catalysed by 2-oxoglutarate/2-oxoacid ferredoxin oxidoreductase subunit alpha: LSG31_02240, LSG31_21685.
4) Succinyl-CoA <=> Succinate. ATP + Succinate + CoA <=> ADP + Orthophosphate + Succinyl-CoA (R00405, EC 6.2.1.5). Catalysed by succinyl-CoA synthetase alpha subunit: sucD (LSG31_15750); succinyl-CoA synthetase beta subunit: sucC (LSG31_15745).
5) Succinate <=> Fumarate. Quinone + Succinate <=> Hydroquinone + Fumarate (R02164, EC 1.3.5.1). Catalysed by succinate dehydrogenase flavoprotein subunit: sdhA (LSG31_20580); succinate dehydrogenase iron-sulfur subunit: sdhB (LSG31_20575); succinate dehydrogenase cytochrome b subunit: LSG31_20585.
6) Fumarate <=> (S)-Malate. (S)-Malate <=> Fumarate + H2O (R01082, EC 4.2.1.2). Catalysed by fumarate hydratase subunit alpha: LSG31_09585; fumarate hydratase subunit beta: LSG31_09590; fumarate hydratase, class II: fumC (LSG31_18225).
7) (S)-Malate <=> Oxaloacetate. (S)-Malate + NAD+ <=> Oxaloacetate + NADH + H+ (R00342, EC 1.1.1.37). Catalysed by malate dehydrogenase: mdh (LSG31_11155).

Reaction sequence 13 (genes listed for only part of it):
1) Chorismate <=> Isochorismate. Reaction R01717.
2) Isochorismate <=> 2-Succinyl-5-enolpyruvyl-6-hydroxy-3-cyclohexene-1-carboxylate. Isochorismate + 2-Oxoglutarate <=> 2-Succinyl-5-enolpyruvyl-6-hydroxy-3-cyclohexene-1-carboxylate + CO2 (R08165, EC 2.2.1.9). Catalysed by 2-succinyl-5-enolpyruvyl-6-hydroxy-3-cyclohexene-1-carboxylate synthase: menD (LSG31_20655).
3) 2-Succinyl-5-enolpyruvyl-6-hydroxy-3-cyclohexene-1-carboxylate <=> (1R,6R)-6-Hydroxy-2-succinylcyclohexa-2,4-diene-1-carboxylate. 2-Succinyl-5-enolpyruvyl-6-hydroxy-3-cyclohexene-1-carboxylate <=> (1R,6R)-6-Hydroxy-2-succinylcyclohexa-2,4-diene-1-carboxylate + Pyruvate (R08166, EC 4.2.99.20). Catalysed by 2-succinyl-6-hydroxy-2,4-cyclohexadiene-1-carboxylate synthase: menH (LSG31_20650).
4) (1R,6R)-6-Hydroxy-2-succinylcyclohexa-2,4-diene-1-carboxylate <=> 2-Succinylbenzoate. 2-Succinylbenzoate + H2O <=> (1R,6R)-6-Hydroxy-2-succinylcyclohexa-2,4-diene-1-carboxylate (R04031, EC 4.2.1.113). Catalysed by o-succinylbenzoate synthase: menC (LSG31_22835).
5) 2-Succinylbenzoate <=> 2-Succinylbenzoyl-CoA. ATP + 2-Succinylbenzoate + CoA <=> AMP + Diphosphate + 2-Succinylbenzoyl-CoA (R04030, EC 6.2.1.26). Catalysed by o-succinylbenzoate---CoA ligase: LSG31_20640.
6) 2-Succinylbenzoyl-CoA <=> 1,4-Dihydroxy-2-naphthoyl-CoA. 2-Succinylbenzoyl-CoA <=> 1,4-Dihydroxy-2-naphthoyl-CoA + H2O (R07263, EC 4.1.3.36). Catalysed by naphthoate synthase: menB (LSG31_20645).
7) 1,4-Dihydroxy-2-naphthoyl-CoA <=> 1,4-Dihydroxy-2-naphthoate. Reaction R07262.
8) 1,4-Dihydroxy-2-naphthoate + all-trans-Polyprenyl diphosphate <=> Demethylmenaquinol. Reaction R10757.
9) Demethylmenaquinol <=> Menaquinol. Demethylmenaquinol + S-Adenosyl-L-methionine <=> Menaquinol + S-Adenosyl-L-homocysteine (R09736, EC 2.1.1.163). Catalysed by demethylmenaquinone methyltransferase / 2-methoxy-6-polyprenyl-1,4-benzoquinol methylase: LSG31_12635.

Reaction sequence 14:
1) IMP <=> Xanthosine 5'-phosphate. IMP + NAD+ + H2O <=> Xanthosine 5'-phosphate + NADH + H+ (R01130, EC 1.1.1.205). Catalysed by IMP dehydrogenase: guaB (LSG31_05845).
2) Xanthosine 5'-phosphate <=> GMP. ATP + Xanthosine 5'-phosphate + Ammonia <=> AMP + Diphosphate + GMP (R01230, EC 6.3.5.2). Catalysed by GMP synthase (glutamine-hydrolysing): guaA (LSG31_08675). Alternatively: ATP + Xanthosine 5'-phosphate + L-Glutamine + H2O <=> AMP + Diphosphate + GMP + L-Glutamate (R01231, EC 6.3.5.2). Catalysed by GMP synthase (glutamine-hydrolysing): guaA.
3) GMP <=> GDP. ATP + GMP <=> ADP + GDP (R00332, EC 2.7.4.8). Catalysed by guanylate kinase: gmk (LSG31_14895).
4) GDP <=> GTP. ATP + GDP <=> ADP + GTP (R00330, EC 2.7.4.6). Catalysed by nucleoside-diphosphate kinase: ndk (LSG31_17880).

Reaction sequence 15 (genes listed for only part of it):
1) Acetyl-CoA + Oxaloacetate <=> Citrate. Reaction R00351.
2) Citrate <=> cis-Aconitate. Reaction R01325 (acnA), as in step 2 of reaction sequence 11.
3) cis-Aconitate <=> Isocitrate. Reaction R01900 (acnA), as in step 2 of reaction sequence 11.
4) Isocitrate <=> Glyoxylate. Isocitrate <=> Succinate + Glyoxylate (R00479, EC 4.1.3.1). Catalysed by isocitrate/methylisocitrate lyase: aceA (LSG31_16385).
5) Acetyl-CoA + Glyoxylate <=> (S)-Malate. (S)-Malate + CoA <=> Acetyl-CoA + H2O + Glyoxylate (R00472, EC 2.3.3.9). Catalysed by malate synthase: aceB (LSG31_16380).
6) (S)-Malate <=> Oxaloacetate. Reaction R00342 (mdh), as in step 7 of reaction sequence 12.

Reaction sequence 16:
1) D-Fructose 6-phosphate + D-Glyceraldehyde 3-phosphate <=> D-Erythrose 4-phosphate + D-Xylulose 5-phosphate (R01067, EC 2.2.1.1). Catalysed by transketolase: LSG31_20795, LSG31_21380.
2) D-Erythrose 4-phosphate + D-Fructose 6-phosphate <=> Sedoheptulose 7-phosphate + D-Glyceraldehyde 3-phosphate. Sedoheptulose 7-phosphate + D-Glyceraldehyde 3-phosphate <=> D-Erythrose 4-phosphate + D-Fructose 6-phosphate (R08575, EC 2.2.1.2). Catalysed by transaldolase: fsa (LSG31_05035), tal (LSG31_21620).
3) Sedoheptulose 7-phosphate + D-Glyceraldehyde 3-phosphate <=> D-Ribose 5-phosphate + D-Xylulose 5-phosphate (R01641, EC 2.2.1.1). Catalysed by transketolase: LSG31_20795, LSG31_21380.
4) D-Xylulose 5-phosphate <=> D-Ribulose 5-phosphate. D-Ribulose 5-phosphate <=> D-Xylulose 5-phosphate (R01529, EC 5.1.3.1). Catalysed by ribulose-phosphate 3-epimerase: rpe (LSG31_14950).
5) D-Ribulose 5-phosphate <=> D-Ribose 5-phosphate. D-Ribose 5-phosphate <=> D-Ribulose 5-phosphate (R01056, EC 5.3.1.6). Catalysed by ribose 5-phosphate isomerase B: rpiB (LSG31_04925), rpiB (LSG31_21570).

Reaction sequence 17:
1) Pantothenate <=> D-4'-Phosphopantothenate. ATP + Pantothenate <=> ADP + D-4'-Phosphopantothenate (R03018, EC 2.7.1.33). Catalysed by type I pantothenate kinase: coaA (LSG31_07360).
2) D-4'-Phosphopantothenate <=> (R)-4'-Phosphopantothenoyl-L-cysteine. CTP + D-4'-Phosphopantothenate + L-Cysteine <=> CMP + Diphosphate + (R)-4'-Phosphopantothenoyl-L-cysteine (R04231, EC 6.3.2.5). Catalysed by phosphopantothenoylcysteine decarboxylase / phosphopantothenate---cysteine ligase: coaBC (LSG31_14905).
3) (R)-4'-Phosphopantothenoyl-L-cysteine <=> Pantetheine 4'-phosphate. (R)-4'-Phosphopantothenoyl-L-cysteine <=> Pantetheine 4'-phosphate + CO2 (R03269, EC 4.1.1.36). Catalysed by phosphopantothenoylcysteine decarboxylase / phosphopantothenate---cysteine ligase: coaBC.
4) Pantetheine 4'-phosphate <=> Dephospho-CoA. ATP + Pantetheine 4'-phosphate <=> Diphosphate + Dephospho-CoA (R03035, EC 2.7.7.3). Catalysed by pantetheine-phosphate adenylyltransferase: coaD (LSG31_15005).
5) Dephospho-CoA <=> CoA. ATP + Dephospho-CoA <=> ADP + CoA (R00130, EC 2.7.1.24). Catalysed by dephospho-CoA kinase: coaE (LSG31_11170).

Reaction sequence 18:
1) Pimeloyl-[acyl-carrier protein] <=> 8-Amino-7-oxononanoate. Pimeloyl-[acyl-carrier protein] + L-Alanine <=> 8-Amino-7-oxononanoate + Acyl-carrier protein + CO2 (R10124, EC 2.3.1.47). Catalysed by 8-amino-7-oxononanoate synthase: bioF (LSG31_10760).
2) New starting compound: Pimeloyl-CoA <=> 8-Amino-7-oxononanoate. Pimeloyl-CoA + L-Alanine <=> 8-Amino-7-oxononanoate + CoA + CO2 (R03210, EC 2.3.1.47). Catalysed by 8-amino-7-oxononanoate synthase: bioF.
3) 8-Amino-7-oxononanoate <=> 7,8-Diaminononanoate. S-Adenosyl-L-methionine + 8-Amino-7-oxononanoate <=> S-Adenosyl-4-methylthio-2-oxobutanoate + 7,8-Diaminononanoate (R03231, EC 2.6.1.62). Catalysed by adenosylmethionine---8-amino-7-oxononanoate aminotransferase: bioA (LSG31_10770).
4) 7,8-Diaminononanoate <=> Dethiobiotin. ATP + 7,8-Diaminononanoate + CO2 <=> ADP + Orthophosphate + Dethiobiotin (R03182, EC 6.3.3.3). Catalysed by dethiobiotin synthetase: bioD (LSG31_10765).
5) Dethiobiotin <=> Biotin. Dethiobiotin + Sulfur donor + 2 S-Adenosyl-L-methionine + 2 e- + 2 H+ <=> Biotin + 2 L-Methionine + 2 5'-Deoxyadenosine (R01078, EC 2.8.1.6). Catalysed by biotin synthase: bioB (LSG31_22460).

Reaction sequence 19 (genes listed for only part of it):
1) Chorismate <=> Anthranilate. Chorismate + Ammonia <=> Anthranilate + Pyruvate + H2O (R00985, EC 4.1.3.27). Catalysed by anthranilate synthase component II: LSG31_14430. Alternatively: Chorismate + L-Glutamine <=> Anthranilate + Pyruvate + L-Glutamate (R00986, EC 4.1.3.27). Catalysed by anthranilate synthase component II: LSG31_14430.
2) Anthranilate <=> N-(5-Phospho-D-ribosyl)anthranilate. Reaction R01073.
3) N-(5-Phospho-D-ribosyl)anthranilate <=> 1-(2-Carboxyphenylamino)-1-deoxy-D-ribulose 5-phosphate. Reaction R03509.
4) 1-(2-Carboxyphenylamino)-1-deoxy-D-ribulose 5-phosphate <=> Indoleglycerol phosphate. 1-(2-Carboxyphenylamino)-1-deoxy-D-ribulose 5-phosphate <=> Indoleglycerol phosphate + CO2 + H2O (R03508, EC 4.1.1.48). Catalysed by indole-3-glycerol phosphate synthase: trpC (LSG31_17795).
5) Indoleglycerol phosphate <=> L-Tryptophan. L-Serine + Indoleglycerol phosphate <=> L-Tryptophan + D-Glyceraldehyde 3-phosphate + H2O (R02722, EC 4.2.1.20). Catalysed by tryptophan synthase alpha chain: trpA (LSG31_17780).

Reaction sequence 20 (genes listed for only part of it):
1) L-Glutamate <=> N-Acetyl-L-glutamate. Acetyl-CoA + L-Glutamate <=> CoA + N-Acetyl-L-glutamate (R00259, EC 2.3.1.1). Catalysed by glutamate N-acetyltransferase / amino-acid N-acetyltransferase: argJ (LSG31_03710).
2) N-Acetyl-L-glutamate <=> N-Acetyl-L-glutamate 5-phosphate. ATP + N-Acetyl-L-glutamate <=> ADP + N-Acetyl-L-glutamate 5-phosphate (R02649, EC 2.7.2.8). Catalysed by acetylglutamate kinase: argB (LSG31_03705).
3) N-Acetyl-L-glutamate 5-phosphate <=> N-Acetyl-L-glutamate 5-semialdehyde. N-Acetyl-L-glutamate 5-semialdehyde + Orthophosphate + NADP+ <=> N-Acetyl-L-glutamate 5-phosphate + NADPH + H+ (R03443, EC 1.2.1.38). Catalysed by N-acetyl-gamma-glutamyl-phosphate reductase: argC (LSG31_03715).
4) N-Acetyl-L-glutamate 5-semialdehyde <=> N-Acetylornithine. Reaction R02283.
5) N-Acetylornithine <=> L-Ornithine. N-Acetylornithine + L-Glutamate <=> L-Ornithine + N-Acetyl-L-glutamate (R02282, EC 2.3.1.35). Catalysed by glutamate N-acetyltransferase / amino-acid N-acetyltransferase: argJ.

Reaction sequence 21:
1) Chorismate <=> Prephenate (R01715, EC 5.4.99.5). Catalysed by chorismate mutase: aroH (LSG31_17805); chorismate mutase: LSG31_20090.
2) Prephenate <=> Phenylpyruvate. Prephenate <=> Phenylpyruvate + H2O + CO2 (R01373, EC 4.2.1.51). Catalysed by prephenate dehydratase: pheA (LSG31_09915), pheA (LSG31_19690).
3) Phenylpyruvate <=> L-Phenylalanine. L-Phenylalanine + 2-Oxoglutarate <=> Phenylpyruvate + L-Glutamate (R00694, EC 2.6.1.9). Catalysed by histidinol-phosphate aminotransferase: hisC.

Reaction sequence 22:
1) Dimethylallyl diphosphate + Isopentenyl diphosphate <=> Geranyl diphosphate. Dimethylallyl diphosphate + Isopentenyl diphosphate <=> Diphosphate + Geranyl diphosphate (R01658, EC 2.5.1.1). Catalysed by geranylgeranyl diphosphate synthase, type II: LSG31_19910.
2) Geranyl diphosphate + Isopentenyl diphosphate <=> trans,trans-Farnesyl diphosphate. Geranyl diphosphate + Isopentenyl diphosphate <=> Diphosphate + trans,trans-Farnesyl diphosphate (R02003, EC 2.5.1.10). Catalysed by geranylgeranyl diphosphate synthase, type II: LSG31_19910.
3) trans,trans-Farnesyl diphosphate + Isopentenyl diphosphate <=> Geranylgeranyl diphosphate. trans,trans-Farnesyl diphosphate + Isopentenyl diphosphate <=> Diphosphate + Geranylgeranyl diphosphate (R02061, EC 2.5.1.29). Catalysed by geranylgeranyl diphosphate synthase, type II: LSG31_19910.

Reaction sequence 23 (genes listed for only part of it):
1) L-Valine <=> 3-Methyl-2-oxobutanoic acid. L-Valine + 2-Oxoglutarate <=> 3-Methyl-2-oxobutanoic acid + L-Glutamate (R01214, EC 2.6.1.42). Catalysed by branched-chain amino acid aminotransferase: LSG31_07090.
2) 3-Methyl-2-oxobutanoic acid <=> 2-Dehydropantoate. 5,10-Methylenetetrahydrofolate + 3-Methyl-2-oxobutanoic acid + H2O <=> Tetrahydrofolate + 2-Dehydropantoate (R01226, EC 2.1.2.11). Catalysed by 3-methyl-2-oxobutanoate hydroxymethyltransferase: panB (LSG31_17680).
3) 2-Dehydropantoate <=> (R)-Pantoate. Reaction R02472.
4) New starting compound: L-Aspartate <=> beta-Alanine. Reaction R00489.
5) (R)-Pantoate + beta-Alanine <=> Pantothenate. ATP + (R)-Pantoate + beta-Alanine <=> AMP + Diphosphate + Pantothenate (R02473, EC 6.3.2.1). Catalysed by pantoate--beta-alanine ligase: panC (LSG31_17675).

Reaction sequence 24 (genes listed for only part of it):
1) Sulfate <=> Adenylyl sulfate. ATP + Sulfate <=> Diphosphate + Adenylyl sulfate (R00529, EC 2.7.7.4). Catalysed by sulfate adenylyltransferase: sat (LSG31_06770).
2) Adenylyl sulfate <=> 3'-Phosphoadenylyl sulfate. ATP + Adenylyl sulfate <=> ADP + 3'-Phosphoadenylyl sulfate (R00509, EC 2.7.1.25). Catalysed by adenylylsulfate kinase: cysC (LSG31_22330).
3) 3'-Phosphoadenylyl sulfate <=> Sulfite. Reaction R02021.
4) Sulfite <=> Hydrogen sulfide. Hydrogen sulfide + 3 NADP+ + 3 H2O <=> Sulfite + 3 NADPH + 3 H+ (R00858, EC 1.8.1.2). Catalysed by sulfite reductase (NADPH) hemoprotein beta-component: cysI (LSG31_16960).

Reaction sequence 25:
1) Nitrate <=> Nitrite. Nitrite + Acceptor + H2O <=> Nitrate + Reduced acceptor (R00798, EC 1.7.99.-). Catalysed by nitrate reductase / nitrite oxidoreductase, beta subunit: narH (LSG31_06380), narH (LSG31_07510); nitrate reductase gamma subunit: narI (LSG31_06370), narI (LSG31_07520).
2) Nitrite <=> Ammonia. Ammonia + 3 NAD+ + 2 H2O <=> Nitrite + 3 NADH + 3 H+ (R00787, EC 1.7.1.4). Catalysed by nitrite reductase [NAD(P)H] small subunit: nirD (LSG31_10525); nitrite reductase [NAD(P)H] large subunit: nirB (LSG31_10520), nirB (LSG31_18405), nirB (LSG31_18410). Alternatively: Ammonia + 3 NADP+ + 2 H2O <=> Nitrite + 3 NADPH + 3 H+ (R00789, EC 1.7.1.4). Catalysed by nitrite reductase [NAD(P)H] small subunit: nirD; nitrite reductase [NAD(P)H] large subunit: nirB.

Reaction sequence 26 (genes listed for only part of it):
1) L-Threonine <=> 2-Oxobutanoate. L-Threonine <=> 2-Oxobutanoate + Ammonia (R00996, EC 4.3.1.19). Catalysed by threonine dehydratase: eutB (LSG31_02355), ilvA (LSG31_21110).
2) 2-Oxobutanoate <=> (S)-2-Aceto-2-hydroxybutanoate. Pyruvate + 2-Oxobutanoate <=> (S)-2-Aceto-2-hydroxybutanoate + CO2 (R08648, EC 2.2.1.6). Catalysed by acetolactate synthase I/II/III large subunit: LSG31_02460, ilvB (LSG31_11365); acetolactate synthase I/III small subunit: ilvN (LSG31_11370).
3) (S)-2-Aceto-2-hydroxybutanoate => (R)-3-Hydroxy-3-methyl-2-oxopentanoate. Reaction R05069.
4) (R)-3-Hydroxy-3-methyl-2-oxopentanoate => (R)-2,3-Dihydroxy-3-methylpentanoate. Reaction R05068.
5) (R)-2,3-Dihydroxy-3-methylpentanoate <=> (S)-3-Methyl-2-oxopentanoic acid. Reaction R05070.
6) (S)-3-Methyl-2-oxopentanoic acid <=> L-Isoleucine. L-Isoleucine + 2-Oxoglutarate <=> (S)-3-Methyl-2-oxopentanoic acid + L-Glutamate (R02199, EC 2.6.1.42). Catalysed by branched-chain amino acid aminotransferase: LSG31_07090.

Reaction sequence 27 (genes listed for only part of it):
1) 3-Methyl-2-oxobutanoic acid + Acetyl-CoA <=> alpha-Isopropylmalate. Reaction R01213.
2) alpha-Isopropylmalate => (2R,3S)-3-Isopropylmalate. alpha-Isopropylmalate <=> 2-Isopropylmaleate + H2O (R03968, EC 4.2.1.33). Catalysed by 3-isopropylmalate/(R)-2-methylmalate dehydratase large subunit: leuC (LSG31_19715), leuC (LSG31_22470); 3-isopropylmalate/(R)-2-methylmalate dehydratase small subunit: leuD (LSG31_19710), leuD (LSG31_22475). Then: (2R,3S)-3-Isopropylmalate <=> 2-Isopropylmaleate + H2O (R04001, EC 4.2.1.33). Catalysed by 3-isopropylmalate/(R)-2-methylmalate dehydratase large subunit: leuC; 3-isopropylmalate/(R)-2-methylmalate dehydratase small subunit: leuD.
3) (2R,3S)-3-Isopropylmalate <=> 4-Methyl-2-oxopentanoate. (2R,3S)-3-Isopropylmalate + NAD+ <=> (2S)-2-Isopropyl-3-oxosuccinate + NADH + H+ (R04426, EC 1.1.1.85). Catalysed by 3-isopropylmalate dehydrogenase: leuB (LSG31_11385). Then: 4-Methyl-2-oxopentanoate + CO2 <=> (2S)-2-Isopropyl-3-oxosuccinate (R01652). Non-enzymatic.

Reaction sequence 28:
1) Pyruvate + Thiamin diphosphate => 2-(alpha-Hydroxyethyl)thiamine diphosphate. Pyruvate + Thiamin diphosphate <=> 2-(alpha-Hydroxyethyl)thiamine diphosphate + CO2 (R00014, EC 1.2.4.1, 2.2.1.6). Catalysed by pyruvate dehydrogenase E1 component subunit alpha: pdhA (LSG31_08075); pyruvate dehydrogenase E1 component subunit beta: LSG31_08070; acetolactate synthase I/II/III large subunit: LSG31_02460, ilvB; acetolactate synthase I/III small subunit: ilvN.
2) 2-(alpha-Hydroxyethyl)thiamine diphosphate + Enzyme N6-(lipoyl)lysine <=> [Dihydrolipoyllysine-residue acetyltransferase] S-acetyldihydrolipoyllysine + Thiamin diphosphate (R03270, EC 1.2.4.1). Catalysed by pyruvate dehydrogenase E1 component subunit alpha: pdhA; pyruvate dehydrogenase E1 component subunit beta: LSG31_08070.
3) [Dihydrolipoyllysine-residue acetyltransferase] S-acetyldihydrolipoyllysine => Acetyl-CoA + Enzyme N6-(dihydrolipoyl)lysine. Acetyl-CoA + Enzyme N6-(dihydrolipoyl)lysine <=> CoA + [Dihydrolipoyllysine-residue acetyltransferase] S-acetyldihydrolipoyllysine (R02569, EC 2.3.1.12). Catalysed by pyruvate dehydrogenase E2 component (dihydrolipoyllysine-residue acetyltransferase): LSG31_08065.
Alternative to steps 1-3: Pyruvate <=> Acetyl-CoA. Pyruvate + CoA + NAD+ <=> Acetyl-CoA + CO2 + NADH + H+ (R00209, EC 1.2.1.104). Catalysed by pyruvate dehydrogenase E1 component subunit alpha: pdhA; pyruvate dehydrogenase E1 component subunit beta: LSG31_08070; dihydrolipoyl dehydrogenase: lpdA; pyruvate dehydrogenase E2 component (dihydrolipoyllysine-residue acetyltransferase): LSG31_08065. Alternatively: 2 Reduced ferredoxin + Acetyl-CoA + CO2 + 2 H+ <=> 2 Oxidized ferredoxin + Pyruvate + CoA (R01196, EC 1.2.7.1, 1.2.7.11). Catalysed by pyruvate ferredoxin oxidoreductase gamma subunit: LSG31_08455; 2-oxoglutarate/2-oxoacid ferredoxin oxidoreductase subunit alpha: LSG31_02240, LSG31_21685.
4) Enzyme N6-(dihydrolipoyl)lysine <=> Enzyme N6-(lipoyl)lysine. Reaction R07618 (lpdA), as in step 3 of reaction sequence 12.

Reaction sequence 29 (genes listed for only part of it):
1) D-Glucose 1-phosphate <=> UDP-glucose. UTP + D-Glucose 1-phosphate <=> Diphosphate + UDP-glucose (R00289, EC 2.7.7.9). Catalysed by UTP--glucose-1-phosphate uridylyltransferase: galU (LSG31_22150).
2) UDP-glucose <=> Amylose. Reaction R00292.
3) From the substrate of step 1: D-Glucose 1-phosphate <=> ADP-glucose. Reaction R00948.
4) ADP-glucose <=> Amylose. ADP-glucose + Amylose <=> ADP + Amylose (R02421, EC 2.4.1.21). Catalysed by starch synthase: glgA (LSG31_17860).
5) Amylose <=> Starch (R02110, EC 2.4.1.18). Catalysed by 1,4-alpha-glucan branching enzyme: glgB (LSG31_17875); 1,4-alpha-glucan branching enzyme: LSG31_22520.

Reaction sequence 30:
1) GDP-mannose <=> GDP-4-dehydro-6-deoxy-D-mannose. GDP-mannose <=> GDP-4-dehydro-6-deoxy-D-mannose + H2O (R00888, EC 4.2.1.47). Catalysed by GDPmannose 4,6-dehydratase: gmd (LSG31_04335).
2) GDP-4-dehydro-6-deoxy-D-mannose <=> GDP-6-deoxy-D-mannose. GDP-6-deoxy-D-mannose + NAD+ <=> GDP-4-dehydro-6-deoxy-D-mannose + NADH + H+ (R03397, EC 1.1.1.281). Catalysed by GDP-4-dehydro-6-deoxy-D-mannose reductase: LSG31_20470. Alternatively: GDP-6-deoxy-D-mannose + NADP+ <=> GDP-4-dehydro-6-deoxy-D-mannose + NADPH + H+ (R03399, EC 1.1.1.281). Catalysed by GDP-4-dehydro-6-deoxy-D-mannose reductase: LSG31_20470.

Reaction sequence 31 (genes listed for only part of it):
1) IMP <=> N6-(1,2-Dicarboxyethyl)-AMP. Reaction R01135.
2) N6-(1,2-Dicarboxyethyl)-AMP <=> AMP. N6-(1,2-Dicarboxyethyl)-AMP <=> Fumarate + AMP (R01083, EC 4.3.2.2). Catalysed by adenylosuccinate lyase: purB.
3) AMP => ADP. Reaction R00127 or R00333.
4) ADP <=> ATP. ATP + NDP <=> ADP + Nucleoside triphosphate (R00331, EC 2.7.4.6). Catalysed by nucleoside-diphosphate kinase: ndk.

Reaction sequence 32 (genes listed for only part of it):
1) L-Glutamate <=> L-Glutamyl 5-phosphate. ATP + L-Glutamate <=> ADP + L-Glutamyl 5-phosphate (R00239, EC 2.7.2.11). Catalysed by glutamate 5-kinase: proB (LSG31_23025).
2) L-Glutamyl 5-phosphate <=> L-Glutamate 5-semialdehyde. Reaction R03313.
3) L-Glutamate 5-semialdehyde <=> (S)-1-Pyrroline-5-carboxylate. L-Glutamate 5-semialdehyde <=> (S)-1-Pyrroline-5-carboxylate + H2O (R03314). Non-enzymatic.
4) (S)-1-Pyrroline-5-carboxylate <=> L-Proline. L-Proline + NADP+ <=> (S)-1-Pyrroline-5-carboxylate + NADPH + H+ (R01251, EC 1.5.1.2). Catalysed by pyrroline-5-carboxylate reductase: proC (LSG31_20620).

Reaction sequence 33 (genes listed for only part of it):
1) Phosphatidate <=> CDP-diacylglycerol. Reaction R01799.
2) CDP-diacylglycerol <=> Phosphatidylserine. CDP-diacylglycerol + L-Serine <=> CMP + Phosphatidylserine (R01800, EC 2.7.8.8). Catalysed by CDP-diacylglycerol---serine O-phosphatidyltransferase: pssA (LSG31_06410), pssA (LSG31_15730).
3) Phosphatidylserine <=> Phosphatidylethanolamine. Phosphatidylserine <=> Phosphatidylethanolamine + CO2 (R02055, EC 4.1.1.65). Catalysed by phosphatidylserine decarboxylase: asd (LSG31_14995).

Reaction sequence 34 (genes listed for only part of it):
1) D-Glucose 1-phosphate <=> dTDP-glucose. Reaction R02328.
2) dTDP-glucose <=> dTDP-4-oxo-6-deoxy-D-glucose. dTDP-glucose <=> dTDP-4-oxo-6-deoxy-D-glucose + H2O (R06513, EC 4.2.1.46). Catalysed by dTDP-glucose 4,6-dehydratase: rfbB (LSG31_04225).
3) dTDP-4-oxo-6-deoxy-D-glucose <=> dTDP-4-dehydro-beta-L-rhamnose (R06514, EC 5.1.3.13). Catalysed by dTDP-4-dehydrorhamnose 3,5-epimerase: rfbC (LSG31_04220), rfbC (LSG31_12770).
4) dTDP-4-dehydro-beta-L-rhamnose <=> dTDP-L-rhamnose. Reaction R02777.

Reaction sequence 35 (genes listed for only part of it):
1) Acetyl-CoA <=> Pyruvate. Reaction R01196 (LSG31_08455, LSG31_02240, LSG31_21685), as in the alternative to steps 1-3 of reaction sequence 28.
2) Pyruvate <=> Phosphoenolpyruvate. ATP + Pyruvate + Orthophosphate <=> AMP + Phosphoenolpyruvate + Diphosphate (R00206, EC 2.7.9.1). Catalysed by pyruvate, orthophosphate dikinase: ppdK (LSG31_13430).
3) Phosphoenolpyruvate <=> Oxaloacetate. Orthophosphate + Oxaloacetate <=> H2O + Phosphoenolpyruvate + CO2 (R00345, EC 4.1.1.31). Catalysed by phosphoenolpyruvate carboxylase: ppc (LSG31_18015).
4) Oxaloacetate <=> (S)-Malate. Reaction R00342 (mdh), as in step 7 of reaction sequence 12.
5) (S)-Malate <=> Fumarate. Reaction R01082 (LSG31_09585, LSG31_09590, fumC), as in step 6 of reaction sequence 12.
6) Fumarate <=> Succinate. Reaction R02164 (sdhA, sdhB, LSG31_20585), as in step 5 of reaction sequence 12.
7) Succinate <=> Succinyl-CoA. Reaction R00405 (sucD, sucC), as in step 4 of reaction sequence 12.
8) Succinyl-CoA <=> 2-Oxoglutarate. Reaction R01197 (LSG31_02240, LSG31_21685), as in the alternative to steps 1-2 of reaction sequence 12.
9) 2-Oxoglutarate <=> Isocitrate. Reaction R00267 (icd), as in step 3 of reaction sequence 11.
10) Isocitrate <=> cis-Aconitate. Reaction R01900 (acnA), as in step 2 of reaction sequence 11.
11) cis-Aconitate <=> Citrate. Reaction R01325 (acnA), as in step 2 of reaction sequence 11.
12) Citrate <=> (3S)-Citryl-CoA. Reaction R01322.
13) (3S)-Citryl-CoA <=> Oxaloacetate + Acetyl-CoA. Reaction R00354.

Reaction sequence 36 (genes listed for only part of it):
1) beta-D-Glucose 6-phosphate <=> D-Glucono-1,5-lactone 6-phosphate. beta-D-Glucose 6-phosphate + NADP+ <=> D-Glucono-1,5-lactone 6-phosphate + NADPH + H+ (R02736, EC 1.1.1.363, 1.1.1.49). Catalysed by glucose-6-phosphate 1-dehydrogenase: zwf (LSG31_07750). Alternatively: beta-D-Glucose 6-phosphate + NAD+ <=> D-Glucono-1,5-lactone 6-phosphate + NADH + H+ (R10907, EC 1.1.1.363). Catalysed by glucose-6-phosphate 1-dehydrogenase: zwf.
2) D-Glucono-1,5-lactone 6-phosphate <=> 6-Phospho-D-gluconate. Reaction R02035.
3) 6-Phospho-D-gluconate <=> D-Ribulose 5-phosphate. 6-Phospho-D-gluconate + NADP+ <=> D-Ribulose 5-phosphate + CO2 + NADPH + H+ (R01528, EC 1.1.1.44). Catalysed by 6-phosphogluconate dehydrogenase: gnd (LSG31_12610), gndA (LSG31_15565). Alternatively: 6-Phospho-D-gluconate + NAD+ <=> D-Ribulose 5-phosphate + CO2 + NADH + H+ (R10221, EC 1.1.1.343). Catalysed by 6-phosphogluconate dehydrogenase: gnd, gndA.
4) D-Ribulose 5-phosphate <=> D-Xylulose 5-phosphate. Reaction R01529 (rpe), as in step 4 of reaction sequence 16.
5) From the product of step 3: D-Ribulose 5-phosphate <=> D-Ribose 5-phosphate. Reaction R01056 (rpiB), as in step 5 of reaction sequence 16.
6) D-Ribose 5-phosphate + D-Xylulose 5-phosphate <=> Sedoheptulose 7-phosphate + D-Glyceraldehyde 3-phosphate. Reaction R01641 (LSG31_20795, LSG31_21380), as in step 3 of reaction sequence 16.
7) Sedoheptulose 7-phosphate + D-Glyceraldehyde 3-phosphate <=> D-Erythrose 4-phosphate + D-Fructose 6-phosphate. Reaction R08575 (fsa, tal), as in step 2 of reaction sequence 16.
8) D-Erythrose 4-phosphate + D-Xylulose 5-phosphate <=> D-Fructose 6-phosphate + D-Glyceraldehyde 3-phosphate. Reaction R01067 (LSG31_20795, LSG31_21380), as in step 1 of reaction sequence 16.
9) D-Fructose 6-phosphate <=> alpha-D-Glucose 6-phosphate. Reaction R13199.
10) alpha-D-Glucose 6-phosphate <=> beta-D-Glucose 6-phosphate. Reaction R02739.

Reaction sequence 37 (genes listed for only part of it):
1) L-Glutamate <=> L-Glutamyl-tRNA(Glu). tRNA(Glu) + L-Glutamate + ATP <=> L-Glutamyl-tRNA(Glu) + Diphosphate + AMP (R05578, EC 6.1.1.24). Catalysed by nondiscriminating glutamyl-tRNA synthetase: gltX (LSG31_06430).
2) L-Glutamyl-tRNA(Glu) <=> (S)-4-Amino-5-oxopentanoate. L-Glutamyl-tRNA(Glu) + NADPH + H+ <=> (S)-4-Amino-5-oxopentanoate + tRNA(Glu) + NADP+ (R04109, EC 1.2.1.70). Catalysed by glutamyl-tRNA reductase: hemA (LSG31_20355).
3) (S)-4-Amino-5-oxopentanoate <=> 5-Aminolevulinate. Reaction R02272.
4) 5-Aminolevulinate <=> Porphobilinogen. 2 5-Aminolevulinate <=> Porphobilinogen + 2 H2O (R00036, EC 4.2.1.24). Catalysed by porphobilinogen synthase: hemB (LSG31_20330).
5) Porphobilinogen <=> Hydroxymethylbilane. 4 Porphobilinogen + H2O <=> Hydroxymethylbilane + 4 Ammonia (R00084, EC 2.5.1.61). Catalysed by hydroxymethylbilane synthase: hemC (LSG31_20340).
6) Hydroxymethylbilane <=> Uroporphyrinogen III. Hydroxymethylbilane <=> Uroporphyrinogen III + H2O (R03165, EC 4.2.1.75). Catalysed by uroporphyrinogen III methyltransferase / synthase: cobA (LSG31_20335).
7) Uroporphyrinogen III <=> Coproporphyrinogen III. Uroporphyrinogen III <=> Coproporphyrinogen III + 4 CO2 (R03197, EC 4.1.1.37). Catalysed by uroporphyrinogen decarboxylase: hemE (LSG31_05635).
8) Coproporphyrinogen III <=> Protoporphyrinogen IX. Coproporphyrinogen III + 2 S-Adenosyl-L-methionine <=> Protoporphyrinogen IX + 2 CO2 + 2 L-Methionine + 2 5'-Deoxyadenosine (R06895, EC 1.3.98.3). Catalysed by oxygen-independent coproporphyrinogen III oxidase: hemZ (LSG31_12690).
9) Protoporphyrinogen IX <=> Protoporphyrin. Protoporphyrinogen IX + 3 Oxygen <=> Protoporphyrin + 3 Hydrogen peroxide (R03222, EC 1.3.3.4). Catalysed by protoporphyrinogen/coproporphyrinogen III oxidase: hemG (LSG31_05625).
10) Protoporphyrin <=> Heme. Protoporphyrin + Fe2+ <=> Heme + 2 H+ (R00310, EC 4.98.1.1). Catalysed by protoporphyrin/coproporphyrin ferrochelatase: hemH (LSG31_05630).

Reaction sequence 38 (genes listed for only part of it):
1) Cob(II)yrinate a,c diamide <=> Adenosyl cobyrinate a,c diamide. 2 ATP + 2 Cob(II)yrinate a,c diamide + [Reduced NADPH---hemoprotein reductase] <=> 2 Triphosphate + 2 Adenosyl cobyrinate a,c diamide + [Oxidized NADPH---hemoprotein reductase] (R12184, EC 2.5.1.17). Catalysed by cob(I)alamin adenosyltransferase: cobO (LSG31_18330).
2) Adenosyl cobyrinate a,c diamide <=> Adenosyl cobyrinate hexaamide. Reaction R05225.
3) Adenosyl cobyrinate hexaamide <=> Adenosyl cobinamide. ATP + Adenosyl cobyrinate hexaamide + (R)-1-Aminopropan-2-ol <=> ADP + Orthophosphate + Adenosyl cobinamide (R07302, EC 6.3.1.10). Catalysed by adenosylcobinamide-phosphate synthase: cbiB (LSG31_18300).
4) Adenosyl cobinamide <=> Adenosyl cobinamide phosphate. Adenosyl cobinamide + ATP <=> Adenosyl cobinamide phosphate + ADP (R05221, EC 2.7.1.156). Catalysed by adenosylcobinamide kinase / adenosylcobinamide-phosphate guanylyltransferase: cobU (LSG31_18320). Alternatively: Adenosyl cobinamide + GTP <=> Adenosyl cobinamide phosphate + GDP (R06558, EC 2.7.1.156). Catalysed by adenosylcobinamide kinase / adenosylcobinamide-phosphate guanylyltransferase: cobU.
Alternative to steps 3-4: Adenosyl cobyrinate hexaamide <=> Adenosyl cobinamide phosphate. Adenosyl cobyrinate hexaamide + D-1-Aminopropan-2-ol O-phosphate + ATP <=> Adenosyl cobinamide phosphate + ADP + Orthophosphate (R06529, EC 6.3.1.10). Catalysed by adenosylcobinamide-phosphate synthase: cbiB.
5) Adenosyl cobinamide phosphate <=> Adenosine-GDP-cobinamide. Adenosyl cobinamide phosphate + GTP <=> Adenosine-GDP-cobinamide + Diphosphate (R05222, EC 2.7.7.62). Catalysed by adenosylcobinamide kinase / adenosylcobinamide-phosphate guanylyltransferase: cobU.

Name of this pathway: Metabolic pathways - Fodinisporobacter ferrooxydans
KEGG pathway ffe01100
